Organism: Saccharomyces cerevisiae S288C
Source: YMDB

## Reactions of these enzymes among the pathway's metabolites
1. PA(16:1(9Z)/16:1(11Z)) + Hydrogen Ion + Cytidine triphosphate => Pyrophosphate + CDP-DG(16:1(9Z)/16:1(11Z)); enzyme: Phosphatidate cytidylyltransferase (CDS1), Phosphatidate cytidylyltransferase, mitochondrial (TAM41)
2. CDP-DG(16:1(9Z)/16:1(11Z)) + Glycerol 3-phosphate => PGP(16:1(9Z)/16:1(11Z)) + Hydrogen Ion + Cytidine monophosphate; enzyme: CDP-diacylglycerol--glycerol-3-phosphate 3-phosphatidyltransferase (PGS1)
3. PGP(16:1(9Z)/16:1(11Z)) + Water => Phosphate + PG(16:1(9Z)/16:1(11Z)); enzyme: Phosphatidylglycerophosphatase GEP4, mitochondrial (GEP4)
4. PG(16:1(9Z)/16:1(11Z)) + CDP-DG(16:0/16:0) => Cytidine monophosphate + Hydrogen Ion + CL(16:1(9Z)/16:1(11Z)/16:1(11Z)/22:1(11Z)); enzyme: Cardiolipin synthase (CRD1)
5. CL(16:1(9Z)/16:1(11Z)/16:1(11Z)/22:1(11Z)) => 1-MLCL(0:0/16:0/16:0/16:0); enzyme: Cld1p (N1P9W4)
6. 2-MLCL(16:0/16:0/16:0/0:0) => CL(16:1(9Z)/16:1(11Z)/16:1(11Z)/22:1(11Z)); enzyme: Taz1p (N1NWI7)

## Proteins
Probable 1-acyl-sn-glycerol-3-phosphate acyltransferase (SLC1, YDL052C, P33333); Glycerol-3-phosphate O-acyltransferase 1 (GPT1, YBL011W, P32784); Glycerol-3-phosphate O-acyltransferase 2 (GPT2, YKR067W, P36148); Lysophospholipid acyltransferase (ALE1, YOR175C, Q08548); CDP-diacylglycerol--glycerol-3-phosphate 3-phosphatidyltransferase (PGS1, YCL004W, P25578); Phosphatidate cytidylyltransferase (CDS1, YBR029C, P38221); Cardiolipin synthase (CRD1, YDL142C, Q07560); Lipase 5 (TGL5, YOR081C, Q12043); Lipase 4 (TGL4, YKR089C, P36165); Phosphatidylglycerophosphatase GEP4, mitochondrial (GEP4, YHR100C, P38812); Taz1p (N1NWI7); Cld1p (N1P9W4); Mitochondrial distribution and morphology protein 35 (MDM35, YKL053C-A, O60200); Mitochondrial distribution and morphology protein 10 (MDM10, YAL010C, P18409); Maintenance of mitochondrial morphology protein 1 (MMM1, YLL006W, P41800); Mitochondrial distribution and morphology protein 34 (MDM34, YGL219C, P53083); Phosphatidate cytidylyltransferase, mitochondrial (TAM41, YGR046W, P53230); Protein UPS1, mitochondrial (UPS1, YLR193C, Q05776); Lysophosphatidic acid:oleoyl-CoA acyltransferase 1 (LOA1, YPR139C, Q06508); Mitochondrial distribution and morphology protein 12 (MDM12, YOL009C, Q92328)

## Metabolites
Coenzyme A; Glycerol 3-phosphate; Pyrophosphate; LPA(16:0/0:0); Cytidine triphosphate; Palmityl-CoA; Dihydroxyacetone phosphate; Cytidine monophosphate; NADPH; NADP; hexadec-2-enoyl-CoA; palmitoyl-CoA; hydron; water; phosphate; PA(16:0/16:1(9Z)); CL(16:1(9Z)/16:1(11Z)/16:1(11Z)/22:1(11Z)); 1-MLCL(0:0/16:0/16:0/16:0); 2-MLCL(16:0/16:0/16:0/0:0); CDP-DG(16:0/16:0); CDP-DG(16:1(9Z)/16:1(11Z)); PA(16:1(9Z)/16:1(11Z)); PGP(16:1(9Z)/16:1(11Z)); PG(16:1(9Z)/16:1(11Z)); Glycerone phosphate

Pathway: Cardiolipin Biosynthesis CL(16:1(9Z)/16:1(11Z)/16:1(11Z)/22:1(11Z)) (PW012795)